Inositol phosphate metabolism in Staphylococcus aureus subsp aureus RN4220
Subsystem of AGORA2 Staphylococcus aureus subsp aureus RN4220, a genome-scale metabolic model of Staphylococcus aureus subsp aureus RN4220, version 2.01. It holds 3 reactions and 1 gene.

- H2O + 1D-myo-inositol 1-phosphate(2-) → myo-inositol + phosphate in the cytosol. Myo-Inositol 1-Phosphatase (EC 3.1.3.25), encoded by GG5_RS0102925. Rhea 27673; KEGG R01185; MetaNetX MNXR101570.
- H2O + 1D-myo-inositol 3-phosphate(2-) → myo-inositol + phosphate in the cytosol. Myo-Inositol 3-Phosphatase (EC 3.1.3.25), encoded by GG5_RS0102925. Rhea 30742; KEGG R01187; MetaNetX MNXR101574.
- H2O + 1D-myo-inositol 4-phosphate(2-) → myo-inositol + phosphate in the cytosol. Myo-Inositol 4-Phosphatase (EC 3.1.3.25), encoded by GG5_RS0102925. Rhea 30738; KEGG R01186; MetaNetX MNXR101579.